Campylobacter_jejuni_subsp._jejuni_CF93-6_SEED_model (yw595/SEED): Phenylalanine and Tyrosine Branches from Chorismate
Organism: Campylobacter jejuni subsp. jejuni
3 reactions and 4 genes.

reaction | equation | compartment | EC | gene rule | PMID
L-Aspartate:2-oxoglutarate aminotransferase | Oxaloacetate + Pretyrosine ⇌ L-Aspartate + Prephenate | cytosol | 2.6.1.57 | peg.601 | -
L-Phenylalanine:2-oxoglutarate aminotransferase | 2-Oxoglutarate + L-Phenylalanine ⇌ L-Glutamate + Phenylpyruvate | cytosol | 2.6.1.1, 2.6.1.9 | (peg.337) or (peg.338) or (peg.339) or (peg.601) | -
L-Tyrosine:2-oxoglutarate aminotransferase | 2-Oxoglutarate + L-Tyrosine ⇌ L-Glutamate + p-hydroxyphenylpyruvate | cytosol | 2.6.1.1, 2.6.1.9 | (peg.337) or (peg.338) or (peg.339) or (peg.601) | -